Glycine, serine and threonine metabolism in Acinetobacter baumannii strain 509173.8
Subsystem of iCN718 strain model 509173.8, a genome-scale metabolic model of Acinetobacter baumannii strain 509173.8. It holds 20 reactions and 37 genes.

reaction | equation | compartment | EC | gene rule | PMID
Aspartate kinase | L-Aspartate + ATP C10H12N5O13P3 => 4-Phospho-L-aspartate + ADP C10H12N5O10P2 | cytosol | 2.7.2.4 | ABAYE2596 | -
Aspartate-semialdehyde dehydrogenase | 4-Phospho-L-aspartate + H+ + NADPH => L-Aspartate 4-semialdehyde + NADP+ + Phosphate | cytosol | 1.2.1.11 | ABAYE3348 | -
Homoserine kinase | ATP C10H12N5O13P3 + L-Homoserine => ADP C10H12N5O10P2 + H+ + O-Phospho-L-homoserine | cytosol | 2.7.1.39 | ABAYE0244 | -
Threonine synthase | H2O + O-Phospho-L-homoserine => Phosphate + L-Threonine | cytosol | 4.2.3.1 | ABAYE3531 | -
L-threonine deaminase | L-Threonine => 2-Oxobutanoate + Ammonium | cytosol | 4.3.1.19 | ABAYE0691 or ABAYE1083 or ABAYE1649 | -
Threonyl-tRNA synthetase | ATP C10H12N5O13P3 + L-Threonine + TRNA(Thr) => AMP C10H12N5O7P + Diphosphate + L-Threonyl-tRNA(Thr) | cytosol | 6.1.1.3 | ABAYE3169 | -
Phosphoglycerate dehydrogenase | 3-Phospho-D-glycerate + NAD+ => 3-Phosphohydroxypyruvate + H+ + NADH | cytosol | 1.1.1.95 | ABAYE0332 | -
Phosphoserine transaminase | 3-Phosphohydroxypyruvate + L-Glutamate => 2-Oxoglutarate + O-Phospho-L-serine | cytosol | 2.6.1.52 | ABAYE0877 | -
DABAAT | L-2,4-Diaminobutanoate + 2-Oxoglutarate + 2 H+ => L-Aspartate 4-semialdehyde + L-Glutamate | cytosol | 2.6.1.76 | ABAYE1026 | -
Phosphoserine phosphatase (L-serine) | H2O + O-Phospho-L-serine => Phosphate + L-Serine | cytosol | 3.1.3.3 | ABAYE0098 | -
L-serine deaminase | L-Serine <=> Ammonium + Pyruvate | cytosol | 4.3.1.15, 4.3.1.17, 4.3.1.19 | ABAYE2377 or (ABAYE0691 or ABAYE1083 or ABAYE1649) | -
D-serine deaminase | D-Serine <=> Ammonium + Pyruvate | cytosol | 4.3.1.18 | ABAYE2819 | -
Seryl-tRNA synthetase | ATP C10H12N5O13P3 + L-Serine + TRNA(Ser) => AMP C10H12N5O7P + Diphosphate + L-Seryl-tRNA(Ser) | cytosol | 6.1.1.11 | ABAYE0757 | -
Glycine hydroxymethyltransferase, reversible | L-Serine + 5,6,7,8-Tetrahydrofolate <=> Glycine + H2O + 5,10-Methylenetetrahydrofolate | cytosol | 2.1.2.1 | ABAYE2577 or ABAYE2646 | -
Glycyl-tRNA synthetase | ATP C10H12N5O13P3 + Glycine + TRNA(Gly) => AMP C10H12N5O7P + Glycyl-tRNA(Gly) + Diphosphate | cytosol | 6.1.1.14 | ABAYE0367 and ABAYE0368 | -
Dihydrolipoamide dehydrogenase | Dihydrolipoyl carrier protein LarG + NAD+ => H+ + Lipoyl carrier protein LarG + NADH | cytosol | - | ABAYE0505 or ABAYE0782 or ABAYE1945 | -
Betaine-aldehyde dehydrogenase | Betaine aldehyde + H2O + NAD+ => Glycine betaine + 2 H+ + NADH | cytosol | 1.2.1.8 | ABAYE1066 or ABAYE2867 | -
BEF | Betaine aldehyde + FAD + H2O => FADH2 + Glycine betaine + 2 H+ | cytosol | - | ABAYE2868 | -
CAOPT | Aminoacetone + O2 <=> Hydrogen peroxide + Methylglyoxal + Ammonia | cytosol | - | tynA [ABAYE1710] | -
Aldose reductase (methylglyoxal) | H+ + Methylglyoxal + NADPH => Acetol cytosol + NADP+ | cytosol | 1.1.1, 1.1.1.- | ABAYE0043 or ABAYE0109 or ABAYE0479 or ABAYE1356 or ABAYE2589 or ABAYE2607 or ABAYE2613 or ABAYE2618 or ABAYE2845 or ABAYE3187 or ABAYE3378 | -